One subsystem of Coprococcus_catus_GD7_fna_assembly_RAST_fbamodel_SEED_model (hzauzqy/Exogenous-Nutrients), a genome-scale metabolic model of Pseudocoprococcus catus: 8 reactions and 11 genes.
The model file names no subsystems; reactions are grouped by the subsystem or pathway that their identifiers have in BiGG, VMH, KEGG or MetaCyc, so a group may be only a fragment of its pathway.

reaction | equation | compartment | EC | gene rule | PMID
ATP:D-tagatose-6-phosphate 1-phosphotransferase | ATP + D-Tagatose 6-phosphate <-> H+ + ADP + D-Tagatose 1,6-biphosphate | cytosol_0 | 2.7.1.11, 2.7.1.144, 2.7.1.56 | COBRAProtein13 [Coprococcus_catus_GD7.fna_assembly.RAST.CDS.3007] or COBRAProtein12 [Coprococcus_catus_GD7.fna_assembly.RAST.CDS.2915] or COBRAProtein10 [Coprococcus_catus_GD7.fna_assembly.RAST.CDS.1303] or COBRAProtein11 [Coprococcus_catus_GD7.fna_assembly.RAST.CDS.184] | -
UDPglucose 4-epimerase | UDP-glucose <-> UDP-galactose | cytosol_0 | 5.1.3.2 | COBRAProtein456 [Coprococcus_catus_GD7.fna_assembly.RAST.CDS.2295] or COBRAProtein457 [Coprococcus_catus_GD7.fna_assembly.RAST.CDS.25] | -
UDP-D-galactopyranose furanomutase | UDP-galactose <-> UDP-D-galacto-1,4-furanose | cytosol_0 | 5.4.99.9 | COBRAProtein638 [Coprococcus_catus_GD7.fna_assembly.RAST.CDS.481] | -
UDPglucose:alpha-D-galactose-1-phosphate uridylyltransferase | UDP-glucose + D-Galactose 1-phosphate <-> Glucose-1-phosphate + UDP-galactose | cytosol_0 | 2.7.7.12 | COBRAProtein683 [Coprococcus_catus_GD7.fna_assembly.RAST.CDS.2293] | -
Protein-N(pai)-phosphohistidine:sugar N(pai)-phosphotransferase | Dulcose + Protein N-pros-phosphohistidine <-> Galactitol 1-phosphate + Protein histidine | cytosol_0 | 2.7.1.69 | COBRAProtein119 [Coprococcus_catus_GD7.fna_assembly.RAST.CDS.657] or COBRAProtein119 [Coprococcus_catus_GD7.fna_assembly.RAST.CDS.657] or COBRAProtein119 [Coprococcus_catus_GD7.fna_assembly.RAST.CDS.657] | -
N-Acetyl-D-galactosamine 6-phosphate amidohydrolase | H2O + N-Acetyl-D-galactosamine 6-phosphate <-> Acetate + D-Galactosamine 6-phosphate | cytosol_0 | 3.5.1.25 | COBRAProtein418 [Coprococcus_catus_GD7.fna_assembly.RAST.CDS.1356] | -
ATP:D-galactose 1-phosphotransferase | ATP + Galactose -> H+ + ADP + D-Galactose 1-phosphate | cytosol_0 | 2.7.1.6 | COBRAProtein716 [Coprococcus_catus_GD7.fna_assembly.RAST.CDS.24] | -
UTP alpha D galactose 1 phosphate uridylyltransferase | UTP + D-Galactose 1-phosphate -> PPi + UDP-galactose | cytosol_0 | 2.7.7.10 | COBRAProtein683 [Coprococcus_catus_GD7.fna_assembly.RAST.CDS.2293] | -

Genes: COBRAProtein13, COBRAProtein12, COBRAProtein10, COBRAProtein11, COBRAProtein456, COBRAProtein457, COBRAProtein638, COBRAProtein119, COBRAProtein683, COBRAProtein418, COBRAProtein716

Subsystem: Galactose metabolism